A KEGG organism pathway
Organism: Equus asinus (ass) (Eukaryotes > Animals > Mammals > Perissodactyla) (part 1 of 14)
Genes are placed on KEGG's reference pathway by orthology. The organism may not use every step.

[Reaction sequence 1]
(1) Cholesterol <=> 7alpha-Hydroxycholesterol. Cholesterol + Oxygen + [Reduced NADPH---hemoprotein reductase] <=> 7alpha-Hydroxycholesterol + [Oxidized NADPH---hemoprotein reductase] + H2O (R01463, EC 1.14.14.23). Catalysed by cholesterol 7alpha-monooxygenase: CYP7A1 (106841669).
(2) 7alpha-Hydroxycholesterol <=> 7alpha-Hydroxycholest-4-en-3-one. 7alpha-Hydroxycholesterol + NAD+ <=> 7alpha-Hydroxycholest-4-en-3-one + NADH + H+ (R04263, EC 1.1.1.181). Catalysed by cholest-5-ene-3beta,7alpha-diol 3beta-dehydrogenase: HSD3B7 (106831895).
(3) 7alpha-Hydroxycholest-4-en-3-one <=> 4-Cholesten-7alpha,12alpha-diol-3-one. 7alpha-Hydroxycholest-4-en-3-one + [Reduced NADPH---hemoprotein reductase] + Oxygen <=> 4-Cholesten-7alpha,12alpha-diol-3-one + [Oxidized NADPH---hemoprotein reductase] + H2O (R04826, EC 1.14.14.139). Catalysed by sterol 12-alpha-hydroxylase: CYP8B1 (123275565).
(4) 4-Cholesten-7alpha,12alpha-diol-3-one <=> 7alpha,12alpha-Dihydroxy-5beta-cholestan-3-one. 7alpha,12alpha-Dihydroxy-5beta-cholestan-3-one + NADP+ <=> 4-Cholesten-7alpha,12alpha-diol-3-one + NADPH + H+ (R04823, EC 1.3.1.3). Catalysed by 3-oxo-5-beta-steroid 4-dehydrogenase: AKR1D1 (106829989).
(5) 7alpha,12alpha-Dihydroxy-5beta-cholestan-3-one <=> 3alpha,7alpha,12alpha-Trihydroxy-5beta-cholestane. 3alpha,7alpha,12alpha-Trihydroxy-5beta-cholestane + NAD+ <=> 7alpha,12alpha-Dihydroxy-5beta-cholestan-3-one + NADH + H+ (R04824, EC 1.1.1.50). Catalysed by 3alpha-hydroxysteroid 3-dehydrogenase / chlordecone reductase: 106827243. Alternatively: 3alpha,7alpha,12alpha-Trihydroxy-5beta-cholestane + NADP+ <=> 7alpha,12alpha-Dihydroxy-5beta-cholestan-3-one + NADPH + H+ (R04825, EC 1.1.1.50). Catalysed by 3alpha-hydroxysteroid 3-dehydrogenase / chlordecone reductase: 106827243.
(6) 3alpha,7alpha,12alpha-Trihydroxy-5beta-cholestane <=> 3alpha,7alpha,12alpha,26-Tetrahydroxy-5beta-cholestane. 3alpha,7alpha,12alpha-Trihydroxy-5beta-cholestane + Oxygen + 2 H+ + 2 Reduced adrenal ferredoxin <=> 3alpha,7alpha,12alpha,26-Tetrahydroxy-5beta-cholestane + H2O + 2 Oxidized adrenal ferredoxin (R04807, EC 1.14.15.15). Catalysed by cholestanetriol 26-monooxygenase: CYP27A1 (106838458).
(7) 3alpha,7alpha,12alpha,26-Tetrahydroxy-5beta-cholestane <=> 3alpha,7alpha,12alpha-Trihydroxy-5beta-cholestan-26-al (R08759, EC 1.14.15.15). Catalysed by cholestanetriol 26-monooxygenase: CYP27A1.
(8) 3alpha,7alpha,12alpha-Trihydroxy-5beta-cholestan-26-al <=> 3alpha,7alpha,12alpha-Trihydroxy-5beta-cholestanoate. 3alpha,7alpha,12alpha-Trihydroxy-5beta-cholestan-26-al + Oxygen + 2 H+ + 2 Reduced adrenal ferredoxin <=> 3alpha,7alpha,12alpha-Trihydroxy-5beta-cholestanoate + H2O + 2 Oxidized adrenal ferredoxin (R08761, EC 1.14.15.15). Catalysed by cholestanetriol 26-monooxygenase: CYP27A1.
(9) 3alpha,7alpha,12alpha-Trihydroxy-5beta-cholestanoate <=> (25R)-3alpha,7alpha,12alpha-Trihydroxy-5beta-cholestan-26-oyl-CoA. 3alpha,7alpha,12alpha-Trihydroxy-5beta-cholestanoate + ATP + CoA <=> (25R)-3alpha,7alpha,12alpha-Trihydroxy-5beta-cholestan-26-oyl-CoA + AMP + Diphosphate (R08733, EC 6.2.1.7). Catalysed by solute carrier family 27 (fatty acid transporter), member 5: SLC27A5 (106846663).
(10) (25R)-3alpha,7alpha,12alpha-Trihydroxy-5beta-cholestan-26-oyl-CoA <=> (25S)-3alpha,7alpha,12alpha-Trihydroxy-5beta-cholestan-26-oyl-CoA (R08734, EC 5.1.99.4). Catalysed by alpha-methylacyl-CoA racemase: AMACR (106824737).
(11) (25S)-3alpha,7alpha,12alpha-Trihydroxy-5beta-cholestan-26-oyl-CoA <=> (24E)-3alpha,7alpha,12alpha-Trihydroxy-5beta-cholest-24-enoyl-CoA. (25S)-3alpha,7alpha,12alpha-Trihydroxy-5beta-cholestan-26-oyl-CoA + Acceptor <=> (24E)-3alpha,7alpha,12alpha-Trihydroxy-5beta-cholest-24-enoyl-CoA + Reduced acceptor (R08735, EC 1.17.99.3). Catalysed by 3alpha,7alpha,12alpha-trihydroxy-5beta-cholestanoyl-CoA 24-hydroxylase: ACOX2 (106848667).
(12) (24E)-3alpha,7alpha,12alpha-Trihydroxy-5beta-cholest-24-enoyl-CoA <=> (24R,25R)-3alpha,7alpha,12alpha,24-Tetrahydroxy-5beta-cholestanoyl-CoA. (24R,25R)-3alpha,7alpha,12alpha,24-Tetrahydroxy-5beta-cholestanoyl-CoA <=> (24E)-3alpha,7alpha,12alpha-Trihydroxy-5beta-cholest-24-enoyl-CoA + H2O (R04813, EC 4.2.1.107). Catalysed by (3R)-3-hydroxyacyl-CoA dehydrogenase / 3a,7a,12a-trihydroxy-5b-cholest-24-enoyl-CoA hydratase / enoyl-CoA hydratase 2: HSD17B4 (106833039).
(13) (24R,25R)-3alpha,7alpha,12alpha,24-Tetrahydroxy-5beta-cholestanoyl-CoA <=> 3alpha,7alpha,12alpha-Trihydroxy-5beta-24-oxocholestanoyl-CoA. (24R,25R)-3alpha,7alpha,12alpha,24-Tetrahydroxy-5beta-cholestanoyl-CoA + NAD+ <=> 3alpha,7alpha,12alpha-Trihydroxy-5beta-24-oxocholestanoyl-CoA + NADH + H+ (R04812, EC 1.1.1.-). Catalysed by (3R)-3-hydroxyacyl-CoA dehydrogenase / 3a,7a,12a-trihydroxy-5b-cholest-24-enoyl-CoA hydratase / enoyl-CoA hydratase 2: HSD17B4.
(14) 3alpha,7alpha,12alpha-Trihydroxy-5beta-24-oxocholestanoyl-CoA <=> Choloyl-CoA. Propanoyl-CoA + Choloyl-CoA <=> CoA + 3alpha,7alpha,12alpha-Trihydroxy-5beta-24-oxocholestanoyl-CoA (R03719, EC 2.3.1.176). Catalysed by sterol carrier protein 2: SCP2 (106833182).
(15) Choloyl-CoA <=> Cholic acid. Choloyl-CoA + H2O <=> Cholic acid + CoA (R07296, EC 3.1.2.27). Catalysed by bile acid-CoA:amino acid N-acyltransferase: 106831794, 106831795; acyl-CoA thioesterase 8: ACOT8 (106843034).
(16) From the product of step 2: 7alpha-Hydroxycholest-4-en-3-one <=> 7alpha-Hydroxy-5beta-cholestan-3-one. 7alpha-Hydroxy-5beta-cholestan-3-one + NADP+ <=> 7alpha-Hydroxycholest-4-en-3-one + NADPH + H+ (R04817, EC 1.3.1.3). Catalysed by 3-oxo-5-beta-steroid 4-dehydrogenase: AKR1D1.
(17) 7alpha-Hydroxy-5beta-cholestan-3-one <=> 3alpha,7alpha-Dihydroxy-5beta-cholestane. 3alpha,7alpha-Dihydroxy-5beta-cholestane + NAD+ <=> 7alpha-Hydroxy-5beta-cholestan-3-one + NADH + H+ (R04818, EC 1.1.1.50). Catalysed by 3alpha-hydroxysteroid 3-dehydrogenase / chlordecone reductase: 106827243. Alternatively: 3alpha,7alpha-Dihydroxy-5beta-cholestane + NADP+ <=> 7alpha-Hydroxy-5beta-cholestan-3-one + NADPH + H+ (R04819, EC 1.1.1.50). Catalysed by 3alpha-hydroxysteroid 3-dehydrogenase / chlordecone reductase: 106827243.
(18) 3alpha,7alpha-Dihydroxy-5beta-cholestane <=> 3alpha,7alpha,26-Trihydroxy-5beta-cholestane. 3alpha,7alpha-Dihydroxy-5beta-cholestane + Oxygen + 2 H+ + 2 Reduced adrenal ferredoxin <=> 3alpha,7alpha,26-Trihydroxy-5beta-cholestane + H2O + 2 Oxidized adrenal ferredoxin (R04806, EC 1.14.15.15). Catalysed by cholestanetriol 26-monooxygenase: CYP27A1.
(19) 3alpha,7alpha,26-Trihydroxy-5beta-cholestane <=> 3alpha,7alpha-Dihydroxy-5beta-cholestan-26-al (R08758, EC 1.14.15.15). Catalysed by cholestanetriol 26-monooxygenase: CYP27A1.
(20) 3alpha,7alpha-Dihydroxy-5beta-cholestan-26-al <=> 3alpha,7alpha-Dihydroxy-5beta-cholestanate. 3alpha,7alpha-Dihydroxy-5beta-cholestan-26-al + Oxygen + 2 H+ + 2 Reduced adrenal ferredoxin <=> 3alpha,7alpha-Dihydroxy-5beta-cholestanate + H2O + 2 Oxidized adrenal ferredoxin (R08760, EC 1.14.15.15). Catalysed by cholestanetriol 26-monooxygenase: CYP27A1.
(21) 3alpha,7alpha-Dihydroxy-5beta-cholestanate <=> (25R)-3alpha,7alpha-Dihydroxy-5beta-cholestanoyl-CoA. 3alpha,7alpha-Dihydroxy-5beta-cholestanate + ATP + CoA <=> (25R)-3alpha,7alpha-Dihydroxy-5beta-cholestanoyl-CoA + AMP + Diphosphate (R08738, EC 6.2.1.7). Catalysed by solute carrier family 27 (fatty acid transporter), member 5: SLC27A5.
(22) (25R)-3alpha,7alpha-Dihydroxy-5beta-cholestanoyl-CoA <=> (25S)-3alpha,7alpha-Dihydroxy-5beta-cholestanoyl-CoA (R08739, EC 5.1.99.4). Catalysed by alpha-methylacyl-CoA racemase: AMACR.
(23) (25S)-3alpha,7alpha-Dihydroxy-5beta-cholestanoyl-CoA <=> (24E)-3alpha,7alpha-Dihydroxy-5beta-cholest-24-enoyl-CoA. (25S)-3alpha,7alpha-Dihydroxy-5beta-cholestanoyl-CoA + Acceptor <=> (24E)-3alpha,7alpha-Dihydroxy-5beta-cholest-24-enoyl-CoA + Reduced acceptor (R08740, EC 1.17.99.3). Catalysed by 3alpha,7alpha,12alpha-trihydroxy-5beta-cholestanoyl-CoA 24-hydroxylase: ACOX2.
(24) (24E)-3alpha,7alpha-Dihydroxy-5beta-cholest-24-enoyl-CoA <=> (24R,25R)-3alpha,7alpha,24-Trihydroxy-5beta-cholestanoyl-CoA. (24E)-3alpha,7alpha-Dihydroxy-5beta-cholest-24-enoyl-CoA + H2O <=> (24R,25R)-3alpha,7alpha,24-Trihydroxy-5beta-cholestanoyl-CoA (R04809, EC 4.2.1.107). Catalysed by (3R)-3-hydroxyacyl-CoA dehydrogenase / 3a,7a,12a-trihydroxy-5b-cholest-24-enoyl-CoA hydratase / enoyl-CoA hydratase 2: HSD17B4.
(25) (24R,25R)-3alpha,7alpha,24-Trihydroxy-5beta-cholestanoyl-CoA <=> 3alpha,7alpha-Dihydroxy-5beta-24-oxocholestanoyl-CoA. (24R,25R)-3alpha,7alpha,24-Trihydroxy-5beta-cholestanoyl-CoA + NAD+ <=> 3alpha,7alpha-Dihydroxy-5beta-24-oxocholestanoyl-CoA + NADH + H+ (R04810, EC 1.1.1.-). Catalysed by (3R)-3-hydroxyacyl-CoA dehydrogenase / 3a,7a,12a-trihydroxy-5b-cholest-24-enoyl-CoA hydratase / enoyl-CoA hydratase 2: HSD17B4.
(26) 3alpha,7alpha-Dihydroxy-5beta-24-oxocholestanoyl-CoA <=> Chenodeoxycholoyl-CoA. Propanoyl-CoA + Chenodeoxycholoyl-CoA <=> CoA + 3alpha,7alpha-Dihydroxy-5beta-24-oxocholestanoyl-CoA (R04811, EC 2.3.1.176). Catalysed by sterol carrier protein 2: SCP2.
(27) Chenodeoxycholoyl-CoA <=> Chenodeoxycholate. Chenodeoxycholate + CoA <=> Chenodeoxycholoyl-CoA + H2O (R03974, EC 3.1.2.27). Catalysed by bile acid-CoA:amino acid N-acyltransferase: 106831794, 106831795; acyl-CoA thioesterase 8: ACOT8.

[Reaction sequence 2]
(1) Acetyl-[acyl-carrier protein] + Malonyl-[acyl-carrier protein] <=> Acetoacetyl-[acp]. Acetyl-[acyl-carrier protein] + Malonyl-[acyl-carrier protein] <=> Acetoacetyl-[acp] + CO2 + Acyl-carrier protein (R04355, EC 2.3.1.179, 2.3.1.85). Catalysed by fatty acid synthase, animal type: FASN (106846150); 3-oxoacyl-[acyl-carrier-protein] synthase II: OXSM (106823894).
(2) Acetoacetyl-[acp] <=> (3R)-3-Hydroxybutanoyl-[acyl-carrier protein]. (3R)-3-Hydroxybutanoyl-[acyl-carrier protein] + NADP+ <=> Acetoacetyl-[acp] + NADPH + H+ (R04533, EC 2.3.1.85, 1.1.1.-). Catalysed by fatty acid synthase, animal type: FASN; carbonyl reductase 4 / 3-oxoacyl-[acyl-carrier protein] reductase beta subunit: CBR4 (106837729).
(3) (3R)-3-Hydroxybutanoyl-[acyl-carrier protein] <=> But-2-enoyl-[acyl-carrier protein]. (3R)-3-Hydroxybutanoyl-[acyl-carrier protein] <=> But-2-enoyl-[acyl-carrier protein] + H2O (R04428, EC 2.3.1.85, 4.2.1.-). Catalysed by fatty acid synthase, animal type: FASN; 3-hydroxyacyl-thioester dehydratase, animal type: HTD2 (123279356).
(4) But-2-enoyl-[acyl-carrier protein] <=> Butyryl-[acp]. Butyryl-[acp] + NADP+ <=> But-2-enoyl-[acyl-carrier protein] + NADPH + H+ (R04430, EC 2.3.1.85, 1.3.1.-). Catalysed by fatty acid synthase, animal type: FASN; mitochondrial enoyl-[acyl-carrier protein] reductase / trans-2-enoyl-CoA reductase: MECR (106839135).
(5) Butyryl-[acp] + Malonyl-[acyl-carrier protein] <=> 3-Oxohexanoyl-[acp]. Butyryl-[acp] + Malonyl-[acyl-carrier protein] <=> 3-Oxohexanoyl-[acp] + CO2 + Acyl-carrier protein (R04952, EC 2.3.1.179, 2.3.1.85). Catalysed by fatty acid synthase, animal type: FASN; 3-oxoacyl-[acyl-carrier-protein] synthase II: OXSM.
(6) 3-Oxohexanoyl-[acp] <=> (3R)-3-Hydroxyhexanoyl-[acyl-carrier protein]. (3R)-3-Hydroxyhexanoyl-[acyl-carrier protein] + NADP+ <=> 3-Oxohexanoyl-[acp] + NADPH + H+ (R04953, EC 2.3.1.85, 1.1.1.-). Catalysed by fatty acid synthase, animal type: FASN; carbonyl reductase 4 / 3-oxoacyl-[acyl-carrier protein] reductase beta subunit: CBR4.
(7) (3R)-3-Hydroxyhexanoyl-[acyl-carrier protein] <=> trans-Hex-2-enoyl-[acp]. (3R)-3-Hydroxyhexanoyl-[acyl-carrier protein] <=> trans-Hex-2-enoyl-[acp] + H2O (R04954, EC 2.3.1.85, 4.2.1.-). Catalysed by fatty acid synthase, animal type: FASN; 3-hydroxyacyl-thioester dehydratase, animal type: HTD2.
(8) trans-Hex-2-enoyl-[acp] <=> Hexanoyl-[acp]. Hexanoyl-[acp] + NADP+ <=> trans-Hex-2-enoyl-[acp] + NADPH + H+ (R04956, EC 2.3.1.85, 1.3.1.-). Catalysed by fatty acid synthase, animal type: FASN; mitochondrial enoyl-[acyl-carrier protein] reductase / trans-2-enoyl-CoA reductase: MECR.
(9) Hexanoyl-[acp] + Malonyl-[acyl-carrier protein] <=> 3-Oxooctanoyl-[acp]. Hexanoyl-[acp] + Malonyl-[acyl-carrier protein] <=> 3-Oxooctanoyl-[acp] + CO2 + Acyl-carrier protein (R04957, EC 2.3.1.179, 2.3.1.85). Catalysed by fatty acid synthase, animal type: FASN; 3-oxoacyl-[acyl-carrier-protein] synthase II: OXSM.
(10) 3-Oxooctanoyl-[acp] <=> (3R)-3-Hydroxyoctanoyl-[acyl-carrier protein]. (3R)-3-Hydroxyoctanoyl-[acyl-carrier protein] + NADP+ <=> 3-Oxooctanoyl-[acp] + NADPH + H+ (R04536, EC 2.3.1.85, 1.1.1.-). Catalysed by fatty acid synthase, animal type: FASN; carbonyl reductase 4 / 3-oxoacyl-[acyl-carrier protein] reductase beta subunit: CBR4.
(11) (3R)-3-Hydroxyoctanoyl-[acyl-carrier protein] <=> trans-Oct-2-enoyl-[acp]. (3R)-3-Hydroxyoctanoyl-[acyl-carrier protein] <=> trans-Oct-2-enoyl-[acp] + H2O (R04537, EC 2.3.1.85, 4.2.1.-). Catalysed by fatty acid synthase, animal type: FASN; 3-hydroxyacyl-thioester dehydratase, animal type: HTD2.
(12) trans-Oct-2-enoyl-[acp] <=> Octanoyl-[acp]. Octanoyl-[acp] + NADP+ <=> trans-Oct-2-enoyl-[acp] + NADPH + H+ (R04959, EC 2.3.1.85, 1.3.1.-). Catalysed by fatty acid synthase, animal type: FASN; mitochondrial enoyl-[acyl-carrier protein] reductase / trans-2-enoyl-CoA reductase: MECR.
(13) Octanoyl-[acp] + Malonyl-[acyl-carrier protein] <=> 3-Oxodecanoyl-[acp]. Octanoyl-[acp] + Malonyl-[acyl-carrier protein] <=> 3-Oxodecanoyl-[acp] + CO2 + Acyl-carrier protein (R04960, EC 2.3.1.179, 2.3.1.85). Catalysed by fatty acid synthase, animal type: FASN; 3-oxoacyl-[acyl-carrier-protein] synthase II: OXSM.
(14) 3-Oxodecanoyl-[acp] <=> (3R)-3-Hydroxydecanoyl-[acyl-carrier protein]. (3R)-3-Hydroxydecanoyl-[acyl-carrier protein] + NADP+ <=> 3-Oxodecanoyl-[acp] + NADPH (R04534, EC 2.3.1.85, 1.1.1.-). Catalysed by fatty acid synthase, animal type: FASN; carbonyl reductase 4 / 3-oxoacyl-[acyl-carrier protein] reductase beta subunit: CBR4.
(15) (3R)-3-Hydroxydecanoyl-[acyl-carrier protein] <=> trans-Dec-2-enoyl-[acp]. (3R)-3-Hydroxydecanoyl-[acyl-carrier protein] <=> trans-Dec-2-enoyl-[acp] + H2O (R04535, EC 2.3.1.85, 4.2.1.-). Catalysed by fatty acid synthase, animal type: FASN; 3-hydroxyacyl-thioester dehydratase, animal type: HTD2.
(16) trans-Dec-2-enoyl-[acp] <=> Decanoyl-[acp]. Decanoyl-[acp] + NADP+ <=> trans-Dec-2-enoyl-[acp] + NADPH + H+ (R04962, EC 2.3.1.85, 1.3.1.-). Catalysed by fatty acid synthase, animal type: FASN; mitochondrial enoyl-[acyl-carrier protein] reductase / trans-2-enoyl-CoA reductase: MECR.
(17) Decanoyl-[acp] + Malonyl-[acyl-carrier protein] <=> 3-Oxododecanoyl-[acp]. Decanoyl-[acp] + Malonyl-[acyl-carrier protein] <=> 3-Oxododecanoyl-[acp] + CO2 + Acyl-carrier protein (R04963, EC 2.3.1.179, 2.3.1.85). Catalysed by fatty acid synthase, animal type: FASN; 3-oxoacyl-[acyl-carrier-protein] synthase II: OXSM.
(18) 3-Oxododecanoyl-[acp] <=> (3R)-3-Hydroxydodecanoyl-[acyl-carrier protein]. (3R)-3-Hydroxydodecanoyl-[acyl-carrier protein] + NADP+ <=> 3-Oxododecanoyl-[acp] + NADPH + H+ (R04964, EC 2.3.1.85, 1.1.1.-). Catalysed by fatty acid synthase, animal type: FASN; carbonyl reductase 4 / 3-oxoacyl-[acyl-carrier protein] reductase beta subunit: CBR4.
(19) (3R)-3-Hydroxydodecanoyl-[acyl-carrier protein] <=> trans-Dodec-2-enoyl-[acp]. (3R)-3-Hydroxydodecanoyl-[acyl-carrier protein] <=> trans-Dodec-2-enoyl-[acp] + H2O (R04965, EC 2.3.1.85, 4.2.1.-). Catalysed by fatty acid synthase, animal type: FASN; 3-hydroxyacyl-thioester dehydratase, animal type: HTD2.
(20) trans-Dodec-2-enoyl-[acp] <=> Dodecanoyl-[acyl-carrier protein]. Dodecanoyl-[acyl-carrier protein] + NADP+ <=> trans-Dodec-2-enoyl-[acp] + NADPH + H+ (R04725, EC 2.3.1.85, 1.3.1.-). Catalysed by fatty acid synthase, animal type: FASN; mitochondrial enoyl-[acyl-carrier protein] reductase / trans-2-enoyl-CoA reductase: MECR.
(21) Dodecanoyl-[acyl-carrier protein] + Malonyl-[acyl-carrier protein] <=> 3-Oxotetradecanoyl-[acp]. Dodecanoyl-[acyl-carrier protein] + Malonyl-[acyl-carrier protein] <=> 3-Oxotetradecanoyl-[acp] + CO2 + Acyl-carrier protein (R04726, EC 2.3.1.179, 2.3.1.85). Catalysed by fatty acid synthase, animal type: FASN; 3-oxoacyl-[acyl-carrier-protein] synthase II: OXSM.
(22) 3-Oxotetradecanoyl-[acp] <=> (3R)-3-Hydroxytetradecanoyl-[acyl-carrier protein]. (3R)-3-Hydroxytetradecanoyl-[acyl-carrier protein] + NADP+ <=> 3-Oxotetradecanoyl-[acp] + NADPH + H+ (R04566, EC 2.3.1.85, 1.1.1.-). Catalysed by fatty acid synthase, animal type: FASN; carbonyl reductase 4 / 3-oxoacyl-[acyl-carrier protein] reductase beta subunit: CBR4.
(23) (3R)-3-Hydroxytetradecanoyl-[acyl-carrier protein] <=> trans-Tetradec-2-enoyl-[acp]. (3R)-3-Hydroxytetradecanoyl-[acyl-carrier protein] <=> trans-Tetradec-2-enoyl-[acp] + H2O (R04568, EC 2.3.1.85, 4.2.1.-). Catalysed by fatty acid synthase, animal type: FASN; 3-hydroxyacyl-thioester dehydratase, animal type: HTD2.
(24) trans-Tetradec-2-enoyl-[acp] <=> Tetradecanoyl-[acp]. Tetradecanoyl-[acp] + NADP+ <=> trans-Tetradec-2-enoyl-[acp] + NADPH + H+ (R04967, EC 2.3.1.85, 1.3.1.-). Catalysed by fatty acid synthase, animal type: FASN; mitochondrial enoyl-[acyl-carrier protein] reductase / trans-2-enoyl-CoA reductase: MECR.
(25) Tetradecanoyl-[acp] + Malonyl-[acyl-carrier protein] <=> 3-Oxohexadecanoyl-[acp]. Tetradecanoyl-[acp] + Malonyl-[acyl-carrier protein] <=> 3-Oxohexadecanoyl-[acp] + CO2 + Acyl-carrier protein (R04968, EC 2.3.1.179, 2.3.1.85). Catalysed by fatty acid synthase, animal type: FASN; 3-oxoacyl-[acyl-carrier-protein] synthase II: OXSM.
(26) 3-Oxohexadecanoyl-[acp] <=> (3R)-3-Hydroxypalmitoyl-[acyl-carrier protein]. (3R)-3-Hydroxypalmitoyl-[acyl-carrier protein] + NADP+ <=> 3-Oxohexadecanoyl-[acp] + NADPH + H+ (R04543, EC 2.3.1.85, 1.1.1.-). Catalysed by fatty acid synthase, animal type: FASN; carbonyl reductase 4 / 3-oxoacyl-[acyl-carrier protein] reductase beta subunit: CBR4.
(27) (3R)-3-Hydroxypalmitoyl-[acyl-carrier protein] <=> trans-Hexadec-2-enoyl-[acp]. (3R)-3-Hydroxypalmitoyl-[acyl-carrier protein] <=> trans-Hexadec-2-enoyl-[acp] + H2O (R04544, EC 2.3.1.85, 4.2.1.-). Catalysed by fatty acid synthase, animal type: FASN; 3-hydroxyacyl-thioester dehydratase, animal type: HTD2.
(28) trans-Hexadec-2-enoyl-[acp] <=> Hexadecanoyl-[acp]. Hexadecanoyl-[acp] + NADP+ <=> trans-Hexadec-2-enoyl-[acp] + NADPH + H+ (R04970, EC 2.3.1.85, 1.3.1.-). Catalysed by fatty acid synthase, animal type: FASN; mitochondrial enoyl-[acyl-carrier protein] reductase / trans-2-enoyl-CoA reductase: MECR.

[Reaction sequence 3]
(1) Palmitoyl-CoA <=> trans-Hexadec-2-enoyl-CoA. Palmitoyl-CoA + FAD <=> trans-Hexadec-2-enoyl-CoA + FADH2 (R01279, EC 1.3.3.6, 1.3.8.7, 1.3.8.8, 1.3.8.9). Catalysed by acyl-CoA oxidase: ACOX1 (106830317), ACOX3 (106840065); acyl-CoA dehydrogenase: ACADM (106836523); long-chain-acyl-CoA dehydrogenase: ACADL (106848054); very long chain acyl-CoA dehydrogenase: ACADVL (106844174).
(2) trans-Hexadec-2-enoyl-CoA <=> (S)-3-Hydroxyhexadecanoyl-CoA. (S)-3-Hydroxyhexadecanoyl-CoA <=> trans-Hexadec-2-enoyl-CoA + H2O (R04738, EC 4.2.1.17). Catalysed by enoyl-CoA hydratase: ECHS1 (106841083); enoyl-CoA hydratase / 3-hydroxyacyl-CoA dehydrogenase / 3,2-trans-enoyl-CoA isomerase: EHHADH (106834502); enoyl-CoA hydratase / long-chain 3-hydroxyacyl-CoA dehydrogenase: HADHA (106840921).
(3) (S)-3-Hydroxyhexadecanoyl-CoA <=> 3-Oxopalmitoyl-CoA. (S)-3-Hydroxyhexadecanoyl-CoA + NAD+ <=> 3-Oxopalmitoyl-CoA + NADH + H+ (R04737, EC 1.1.1.211, 1.1.1.35). Catalysed by 3-hydroxyacyl-CoA dehydrogenase: HADH (106829815); enoyl-CoA hydratase / 3-hydroxyacyl-CoA dehydrogenase / 3,2-trans-enoyl-CoA isomerase: EHHADH; enoyl-CoA hydratase / long-chain 3-hydroxyacyl-CoA dehydrogenase: HADHA.
(4) 3-Oxopalmitoyl-CoA <=> Tetradecanoyl-CoA + Acetyl-CoA. Tetradecanoyl-CoA + Acetyl-CoA <=> CoA + 3-Oxopalmitoyl-CoA (R03991, EC 2.3.1.16). Catalysed by acetyl-CoA acyltransferase 2: ACAA2 (106834604); acetyl-CoA acyltransferase: HADHB (106832480), 123286739; acetyl-CoA acyltransferase 1: ACAA1 (106834267).
(5) Tetradecanoyl-CoA <=> trans-Tetradec-2-enoyl-CoA. Tetradecanoyl-CoA + FAD <=> trans-Tetradec-2-enoyl-CoA + FADH2 (R03990, EC 1.3.3.6, 1.3.8.7, 1.3.8.8, 1.3.8.9). Catalysed by acyl-CoA oxidase: ACOX1, ACOX3; acyl-CoA dehydrogenase: ACADM; long-chain-acyl-CoA dehydrogenase: ACADL; very long chain acyl-CoA dehydrogenase: ACADVL.
(6) trans-Tetradec-2-enoyl-CoA <=> (S)-3-Hydroxytetradecanoyl-CoA. (S)-3-Hydroxytetradecanoyl-CoA <=> trans-Tetradec-2-enoyl-CoA + H2O (R04740, EC 4.2.1.17). Catalysed by enoyl-CoA hydratase: ECHS1; enoyl-CoA hydratase / 3-hydroxyacyl-CoA dehydrogenase / 3,2-trans-enoyl-CoA isomerase: EHHADH; enoyl-CoA hydratase / long-chain 3-hydroxyacyl-CoA dehydrogenase: HADHA.
(7) (S)-3-Hydroxytetradecanoyl-CoA <=> 3-Oxotetradecanoyl-CoA. (S)-3-Hydroxytetradecanoyl-CoA + NAD+ <=> 3-Oxotetradecanoyl-CoA + NADH (R04739, EC 1.1.1.211, 1.1.1.35). Catalysed by 3-hydroxyacyl-CoA dehydrogenase: HADH; enoyl-CoA hydratase / 3-hydroxyacyl-CoA dehydrogenase / 3,2-trans-enoyl-CoA isomerase: EHHADH; enoyl-CoA hydratase / long-chain 3-hydroxyacyl-CoA dehydrogenase: HADHA.
(8) 3-Oxotetradecanoyl-CoA <=> Lauroyl-CoA + Acetyl-CoA. Lauroyl-CoA + Acetyl-CoA <=> CoA + 3-Oxotetradecanoyl-CoA (R03858, EC 2.3.1.16). Catalysed by acetyl-CoA acyltransferase 2: ACAA2; acetyl-CoA acyltransferase: HADHB, 123286739; acetyl-CoA acyltransferase 1: ACAA1.
(9) Lauroyl-CoA <=> 2-trans-Dodecenoyl-CoA. Lauroyl-CoA + FAD <=> 2-trans-Dodecenoyl-CoA + FADH2 (R03857, EC 1.3.3.6, 1.3.8.7, 1.3.8.8). Catalysed by acyl-CoA oxidase: ACOX1, ACOX3; acyl-CoA dehydrogenase: ACADM; long-chain-acyl-CoA dehydrogenase: ACADL.
(10) 2-trans-Dodecenoyl-CoA <=> (S)-3-Hydroxydodecanoyl-CoA. (S)-3-Hydroxydodecanoyl-CoA <=> 2-trans-Dodecenoyl-CoA + H2O (R04170, EC 4.2.1.17). Catalysed by enoyl-CoA hydratase: ECHS1; enoyl-CoA hydratase / 3-hydroxyacyl-CoA dehydrogenase / 3,2-trans-enoyl-CoA isomerase: EHHADH; enoyl-CoA hydratase / long-chain 3-hydroxyacyl-CoA dehydrogenase: HADHA.
(11) (S)-3-Hydroxydodecanoyl-CoA <=> 3-Oxododecanoyl-CoA. (S)-3-Hydroxydodecanoyl-CoA + NAD+ <=> 3-Oxododecanoyl-CoA + NADH + H+ (R04741, EC 1.1.1.211, 1.1.1.35). Catalysed by 3-hydroxyacyl-CoA dehydrogenase: HADH; enoyl-CoA hydratase / 3-hydroxyacyl-CoA dehydrogenase / 3,2-trans-enoyl-CoA isomerase: EHHADH; enoyl-CoA hydratase / long-chain 3-hydroxyacyl-CoA dehydrogenase: HADHA.
(12) 3-Oxododecanoyl-CoA <=> Decanoyl-CoA + Acetyl-CoA. Decanoyl-CoA + Acetyl-CoA <=> CoA + 3-Oxododecanoyl-CoA (R04742, EC 2.3.1.16). Catalysed by acetyl-CoA acyltransferase 2: ACAA2; acetyl-CoA acyltransferase: HADHB, 123286739; acetyl-CoA acyltransferase 1: ACAA1.
(13) Decanoyl-CoA <=> trans-Dec-2-enoyl-CoA. Decanoyl-CoA + FAD <=> trans-Dec-2-enoyl-CoA + FADH2 (R04754, EC 1.3.3.6, 1.3.8.7, 1.3.8.8). Catalysed by acyl-CoA oxidase: ACOX1, ACOX3; acyl-CoA dehydrogenase: ACADM; long-chain-acyl-CoA dehydrogenase: ACADL.
(14) trans-Dec-2-enoyl-CoA <=> (S)-Hydroxydecanoyl-CoA. (S)-Hydroxydecanoyl-CoA <=> trans-Dec-2-enoyl-CoA + H2O (R04744, EC 4.2.1.17). Catalysed by enoyl-CoA hydratase: ECHS1; enoyl-CoA hydratase / 3-hydroxyacyl-CoA dehydrogenase / 3,2-trans-enoyl-CoA isomerase: EHHADH; enoyl-CoA hydratase / long-chain 3-hydroxyacyl-CoA dehydrogenase: HADHA.
(15) (S)-Hydroxydecanoyl-CoA <=> 3-Oxodecanoyl-CoA. (S)-Hydroxydecanoyl-CoA + NAD+ <=> 3-Oxodecanoyl-CoA + NADH + H+ (R04743, EC 1.1.1.211, 1.1.1.35). Catalysed by 3-hydroxyacyl-CoA dehydrogenase: HADH; enoyl-CoA hydratase / 3-hydroxyacyl-CoA dehydrogenase / 3,2-trans-enoyl-CoA isomerase: EHHADH; enoyl-CoA hydratase / long-chain 3-hydroxyacyl-CoA dehydrogenase: HADHA.
(16) 3-Oxodecanoyl-CoA <=> Octanoyl-CoA + Acetyl-CoA. Octanoyl-CoA + Acetyl-CoA <=> CoA + 3-Oxodecanoyl-CoA (R03778, EC 2.3.1.16). Catalysed by acetyl-CoA acyltransferase 2: ACAA2; acetyl-CoA acyltransferase: HADHB, 123286739; acetyl-CoA acyltransferase 1: ACAA1.
(17) Octanoyl-CoA <=> trans-Oct-2-enoyl-CoA. Octanoyl-CoA + FAD <=> trans-Oct-2-enoyl-CoA + FADH2 (R03777, EC 1.3.3.6, 1.3.8.7, 1.3.8.8). Catalysed by acyl-CoA oxidase: ACOX1, ACOX3; acyl-CoA dehydrogenase: ACADM; long-chain-acyl-CoA dehydrogenase: ACADL.
(18) trans-Oct-2-enoyl-CoA <=> (S)-3-Hydroxyoctanoyl-CoA. (S)-3-Hydroxyoctanoyl-CoA <=> trans-Oct-2-enoyl-CoA + H2O (R04746, EC 4.2.1.17). Catalysed by enoyl-CoA hydratase: ECHS1; enoyl-CoA hydratase / 3-hydroxyacyl-CoA dehydrogenase / 3,2-trans-enoyl-CoA isomerase: EHHADH; enoyl-CoA hydratase / long-chain 3-hydroxyacyl-CoA dehydrogenase: HADHA.
(19) (S)-3-Hydroxyoctanoyl-CoA <=> 3-Oxooctanoyl-CoA. (S)-3-Hydroxyoctanoyl-CoA + NAD+ <=> 3-Oxooctanoyl-CoA + NADH + H+ (R04745, EC 1.1.1.211, 1.1.1.35). Catalysed by 3-hydroxyacyl-CoA dehydrogenase: HADH; enoyl-CoA hydratase / 3-hydroxyacyl-CoA dehydrogenase / 3,2-trans-enoyl-CoA isomerase: EHHADH; enoyl-CoA hydratase / long-chain 3-hydroxyacyl-CoA dehydrogenase: HADHA.
(20) 3-Oxooctanoyl-CoA <=> Hexanoyl-CoA + Acetyl-CoA. Hexanoyl-CoA + Acetyl-CoA <=> CoA + 3-Oxooctanoyl-CoA (R04747, EC 2.3.1.16). Catalysed by acetyl-CoA acyltransferase 2: ACAA2; acetyl-CoA acyltransferase: HADHB, 123286739; acetyl-CoA acyltransferase 1: ACAA1.
(21) Hexanoyl-CoA <=> trans-Hex-2-enoyl-CoA. Hexanoyl-CoA + FAD <=> trans-Hex-2-enoyl-CoA + FADH2 (R04751, EC 1.3.3.6, 1.3.8.1, 1.3.8.5, 1.3.8.7, 1.3.8.8). Catalysed by acyl-CoA oxidase: ACOX1, ACOX3; butyryl-CoA dehydrogenase: ACADS (106844801); acyl-CoA dehydrogenase: ACADM; long-chain-acyl-CoA dehydrogenase: ACADL; short-chain 2-methylacyl-CoA dehydrogenase: ACADSB (106847757).
(22) trans-Hex-2-enoyl-CoA <=> (S)-Hydroxyhexanoyl-CoA. (S)-Hydroxyhexanoyl-CoA <=> trans-Hex-2-enoyl-CoA + H2O (R04749, EC 4.2.1.17). Catalysed by enoyl-CoA hydratase: ECHS1; enoyl-CoA hydratase / 3-hydroxyacyl-CoA dehydrogenase / 3,2-trans-enoyl-CoA isomerase: EHHADH; enoyl-CoA hydratase / long-chain 3-hydroxyacyl-CoA dehydrogenase: HADHA.
(23) (S)-Hydroxyhexanoyl-CoA <=> 3-Oxohexanoyl-CoA. (S)-Hydroxyhexanoyl-CoA + NAD+ <=> 3-Oxohexanoyl-CoA + NADH + H+ (R04748, EC 1.1.1.211, 1.1.1.35). Catalysed by 3-hydroxyacyl-CoA dehydrogenase: HADH; enoyl-CoA hydratase / 3-hydroxyacyl-CoA dehydrogenase / 3,2-trans-enoyl-CoA isomerase: EHHADH; enoyl-CoA hydratase / long-chain 3-hydroxyacyl-CoA dehydrogenase: HADHA.
(24) 3-Oxohexanoyl-CoA <=> Butanoyl-CoA + Acetyl-CoA. Acetyl-CoA + Butanoyl-CoA <=> CoA + 3-Oxohexanoyl-CoA (R01177, EC 2.3.1.16, 2.3.1.9). Catalysed by acetyl-CoA C-acetyltransferase: ACAT2 (106842039), ACAT1 (106843655); acetyl-CoA acyltransferase 2: ACAA2; acetyl-CoA acyltransferase: HADHB, 123286739; acetyl-CoA acyltransferase 1: ACAA1.
(25) Butanoyl-CoA <=> Crotonoyl-CoA. Butanoyl-CoA + FAD <=> FADH2 + Crotonoyl-CoA (R01175, EC 1.3.3.6, 1.3.8.1, 1.3.8.7). Catalysed by acyl-CoA oxidase: ACOX1, ACOX3; butyryl-CoA dehydrogenase: ACADS; acyl-CoA dehydrogenase: ACADM; short-chain 2-methylacyl-CoA dehydrogenase: ACADSB.
(26) Crotonoyl-CoA <=> (S)-3-Hydroxybutanoyl-CoA. (S)-3-Hydroxybutanoyl-CoA <=> Crotonoyl-CoA + H2O (R03026, EC 4.2.1.17). Catalysed by enoyl-CoA hydratase: ECHS1; enoyl-CoA hydratase / 3-hydroxyacyl-CoA dehydrogenase / 3,2-trans-enoyl-CoA isomerase: EHHADH; enoyl-CoA hydratase / long-chain 3-hydroxyacyl-CoA dehydrogenase: HADHA.
(27) (S)-3-Hydroxybutanoyl-CoA <=> Acetoacetyl-CoA. (S)-3-Hydroxybutanoyl-CoA + NAD+ <=> Acetoacetyl-CoA + NADH + H+ (R01975, EC 1.1.1.35). Catalysed by 3-hydroxyacyl-CoA dehydrogenase: HADH; enoyl-CoA hydratase / 3-hydroxyacyl-CoA dehydrogenase / 3,2-trans-enoyl-CoA isomerase: EHHADH.
(28) Acetoacetyl-CoA <=> Acetyl-CoA. 2 Acetyl-CoA <=> CoA + Acetoacetyl-CoA (R00238, EC 2.3.1.16, 2.3.1.9). Catalysed by acetyl-CoA C-acetyltransferase: ACAT2, ACAT1; acetyl-CoA acyltransferase 2: ACAA2; acetyl-CoA acyltransferase: HADHB, 123286739; acetyl-CoA acyltransferase 1: ACAA1.

[Reaction sequence 4]
(1) Acyl-CoA + Acetyl-CoA => 3-Oxoacyl-CoA. Acyl-CoA + Acetyl-CoA <=> CoA + 3-Oxoacyl-CoA (R00391, EC 2.3.1.16). Catalysed by acetyl-CoA acyltransferase 2: ACAA2; acetyl-CoA acyltransferase: HADHB, 123286739.
(2) 3-Oxoacyl-CoA => (3S)-3-Hydroxyacyl-CoA. (3S)-3-Hydroxyacyl-CoA + NAD+ <=> 3-Oxoacyl-CoA + NADH + H+ (R01778, EC 1.1.1.211, 1.1.1.35). Catalysed by 3-hydroxyacyl-CoA dehydrogenase: HADH; enoyl-CoA hydratase / long-chain 3-hydroxyacyl-CoA dehydrogenase: HADHA.
(3) (3S)-3-Hydroxyacyl-CoA => trans-2,3-Dehydroacyl-CoA. (3S)-3-Hydroxyacyl-CoA <=> trans-2,3-Dehydroacyl-CoA + H2O (R02685, EC 4.2.1.17). Catalysed by enoyl-CoA hydratase: ECHS1; enoyl-CoA hydratase / long-chain 3-hydroxyacyl-CoA dehydrogenase: HADHA.
(4) trans-2,3-Dehydroacyl-CoA => Acyl-CoA. Acyl-CoA + NADP+ <=> trans-2,3-Dehydroacyl-CoA + NADPH + H+ (R07162, EC 1.3.1.38). Catalysed by mitochondrial enoyl-[acyl-carrier protein] reductase / trans-2-enoyl-CoA reductase: MECR.
(5) From the substrate of step 1: Butanoyl-CoA + Acetyl-CoA <=> 3-Oxohexanoyl-CoA. Reaction R01177 (ACAT2, ACAT1, ACAA2, HADHB, 123286739, ACAA1), as in step 24 of reaction sequence 3.
(6) 3-Oxohexanoyl-CoA <=> (S)-Hydroxyhexanoyl-CoA. Reaction R04748 (HADH, EHHADH, HADHA), as in step 23 of reaction sequence 3.
(7) (S)-Hydroxyhexanoyl-CoA <=> trans-Hex-2-enoyl-CoA. Reaction R04749 (ECHS1, EHHADH, HADHA), as in step 22 of reaction sequence 3.
(8) trans-Hex-2-enoyl-CoA <=> Hexanoyl-CoA. trans-Hex-2-enoyl-CoA + NADPH + H+ <=> Hexanoyl-CoA + NADP+ (R06985, EC 1.3.1.38). Catalysed by mitochondrial enoyl-[acyl-carrier protein] reductase / trans-2-enoyl-CoA reductase: MECR.
(9) Hexanoyl-CoA + Acetyl-CoA <=> 3-Oxooctanoyl-CoA. Reaction R04747 (ACAA2, HADHB, 123286739, ACAA1), as in step 20 of reaction sequence 3.
(10) 3-Oxooctanoyl-CoA <=> (S)-3-Hydroxyoctanoyl-CoA. Reaction R04745 (HADH, EHHADH, HADHA), as in step 19 of reaction sequence 3.
(11) (S)-3-Hydroxyoctanoyl-CoA <=> trans-Oct-2-enoyl-CoA. Reaction R04746 (ECHS1, EHHADH, HADHA), as in step 18 of reaction sequence 3.

The pathway described above: Metabolic pathways - Equus asinus (ass)
KEGG pathway eai01100
Class: Pathway map
